kegg_model (ArnaudBelcour/kegg2bipartitegraph): Metabolic pathways (part 7 of 22)
Organism: an organism or community that the file does not name
4848 reactions and 4733 genes.

- Acyl-CoA + Phosphatidyl-myo-inositol monomannoside → CoA + Triacylated phosphatidyl-myo-inositol monomannoside in the cytosol. acyl-CoA:phosphatidyl-myo-inositol-monomannoside acyltransferase, encoded by K22311.
- GDP-D-mannose + Triacylated phosphatidyl-myo-inositol monomannoside → GDP + Triacylated phosphatidyl-myo-inositol dimannoside in the cytosol. GDP-D-mannose:triacylated-phosphatidyl-myo-inositol-monomannoside 6-alpha-D-mannosyltransferase, encoded by K13668.
- ATP + 1-Phosphatidyl-D-myo-inositol → ADP + 1-Phosphatidyl-1D-myo-inositol 3-phosphate in the cytosol. ATP:1-phosphatidyl-1D-myo-inositol 3-phosphotransferase, encoded by K00914 or K00923 or K02649.
- 1-Phosphatidyl-1D-myo-inositol 3-phosphate + H2O → 1-Phosphatidyl-D-myo-inositol + Orthophosphate in the cytosol. 1-phosphatidyl-1D-myo-inositol 3-phosphate 3-phosphohydrolase, encoded by K01108 or K01110.
- 1-Phosphatidyl-D-myo-inositol + H2O → Inositol 1-phosphate + 1,2-Diacyl-sn-glycerol in the cytosol. 1-phosphatidyl-D-myo-inositol inositolphosphohydrolase, encoded by K01114 or K01116 or K01771 or K05857 or K05858 or K05859 or K05860 or K05861 or K16619 or K19006.
- 1,2-Diacyl-sn-glycerol + H2O → 1-Acylglycerol + Fatty acid in the cytosol. 1,2-diacyl-sn-glycerol acylhydrolase, encoded by K01046 or K12298 or K13534 or K14073 or K14074 or K14075 or K14076 or K14452 or K14674 or K14675 or K16816 or K17900 or K22283 or K22284.
- 2,3-Dehydroacyl-CoA + 1-Acylglycerol → CoA + 1,2-Diacyl-sn-glycerol in the cytosol. 2,3-dehydroacyl-CoA:2-acylglycerol O-acyltransferase, encoded by K14456 or K14457 or K14458 or K29025.
- CMP-2-aminoethylphosphonate + 1,2-Diacyl-sn-glycerol → CMP + Diacylglyceryl-2-aminoethylphosphonate in the cytosol. CMP-2-aminoethylphosphonate:1,2-diacylglycerol (2-aminoethylphosphonyl)transferase, encoded by K00993 or K13644.
- Diacylglyceryl-2-aminoethylphosphonate → Diacylglyceryl-N-trimethyl-2-aminoethylphosphonate in the cytosol. rxn06813, no gene assigned.
- ATP + 1-Acylglycerol → ADP + 1-Acyl-sn-glycerol 3-phosphate in the cytosol. ATP:acylglycerol 3-phosphotransferase, encoded by K09881.
- 1-Acyl-sn-glycerol 3-phosphate + H2O → 1-Acylglycerol + Orthophosphate in the cytosol. 1-acyl-sn-glycerol 3-phosphate phosphohydrolase, encoded by K14395 or K19283 or K23736 or K23737.
- Acyl-CoA + 1-Acylglycerol → CoA + 1,2-Diacyl-sn-glycerol in the cytosol. acyl-CoA:2-acylglycerol O-acyltransferase, encoded by K14456 or K14457 or K14458 or K29025.
- 1-Acylglycerol + H2O → Glycerol + Fatty acid in the cytosol. 1-acylglycerol acylhydrolase, encoded by K01054 or K25824 or K28801.
- Glycerol + NAD+ → Glycerone + NADH + H+ in the cytosol. glycerol:NAD+ 2-oxidoreductase, encoded by K00005 or K22251.
- ATP + Glycerone → ADP + Glycerone phosphate in the cytosol. ATP:glycerone phosphotransferase, encoded by K00863 or K28825.
- ATP + Glycerol → ADP + sn-Glycerol 3-phosphate in the cytosol. ATP:glycerol 3-phosphotransferase, encoded by K00864.
- sn-Glycerol 3-phosphate + H2O → Glycerol + Orthophosphate in the cytosol. sn-glycerol-3-phosphate phosphohydrolase, encoded by K06116 or K06117 or K24189.
- Glycerol + NADP+ → Glycerone + NADPH + H+ in the cytosol. glycerol:NADP+ 2-oxidoreductase (glycerone-forming), encoded by K18097.
- sn-Glycerol 3-phosphate + Acyl-CoA → 1-Acyl-sn-glycerol 3-phosphate + CoA in the cytosol. acyl-CoA:sn-glycerol-3-phosphate 1-O-acyltransferase, encoded by K00629 or K00630 or K00631 or K13506 or K13507 or K13508.
- 1-Acyl-sn-glycerol 3-phosphate + NADP+ → Acylglycerone phosphate + NADPH + H+ in the cytosol. rxn06233, encoded by K06123.
- Acylglycerone phosphate + Long-chain alcohol → O-Alkylglycerone phosphate + Long-chain acid anion in the cytosol. 1-acyl-glycerone-3-phosphate:long-chain-alcohol O-3-phospho-2-oxopropanyltransferase, encoded by K00803.
- sn-Glycerol 3-phosphate + FAD → Glycerone phosphate + FADH2 in the cytosol. sn-glycerol-3-phosphate:(acceptor) 2-oxidoreductase, encoded by K00111 or K00112 or K00113.
- sn-Glycerol 3-phosphate + NADP+ → Glycerone phosphate + NADPH + H+ in the cytosol. sn-glycerol-3-phosphate:NADP+ 2-oxidoreductase, encoded by K00057.
- sn-Glycerol 3-phosphate + Oxygen → Glycerone phosphate + Hydrogen peroxide in the cytosol. sn-glycerol-3-phosphate:oxygen 2-oxidoreductase, encoded by K00105 or K28477.
- Acyl phosphate + sn-Glycerol 3-phosphate → 1-Acyl-sn-glycerol 3-phosphate + Orthophosphate in the cytosol. acyl phosphoate:sn-glycerol 3-phosphate acyltransferase, encoded by K08591.
- CDP-diacylglycerol + sn-Glycerol 3-phosphate → CMP + Phosphatidylglycerophosphate in the cytosol. CDP-diacylglycerol:sn-glycerol-3-phosphate 3-phosphatidyltransferase, encoded by K00995.
- Phosphatidylglycerophosphate + H2O → Phosphatidylglycerol + Orthophosphate in the cytosol. phosphatidylglycerophosphate phosphohydrolase, encoded by K01094 or K01095 or K01096 or K18697.
- 2 Phosphatidylglycerol → Cardiolipin + Glycerol in the cytosol. cardiolipin synthase, encoded by K06131.
- Phosphatidylglycerol + CDP-diacylglycerol → Cardiolipin + CMP in the cytosol. CDP-diacylglycerol:phosphatidylglycerol 3-phosphatidyltransferase, encoded by K08744.
- Phosphatidylglycerol + Phosphatidylethanolamine → Cardiolipin + Ethanolamine in the cytosol. phosphatidylethanolamine:phosphatidylglycerol 3-phosphatidyltransferase, encoded by K06132.
- Ethanolamine → Acetaldehyde + Ammonia in the cytosol. ethanolamine ammonia-lyase (acetaldehyde-forming), encoded by K03735 or K03736 or K04019.
- ATP + Ethanolamine → ADP + Ethanolamine phosphate in the cytosol. ATP:ethanolamine O-phosphotransferase, encoded by K00894 or K14156.
- sn-Glycerol 3-phosphate + NAD+ → Glycerone phosphate + NADH + H+ in the cytosol. sn-glycerol-3-phosphate:NAD+ 2-oxidoreductase, encoded by K00006 or K00057.
- Inositol 1-phosphate + H2O → myo-Inositol + Orthophosphate in the cytosol. 1D-myo-inositol 1-phosphate phosphohydrolase, encoded by K01092 or K10047 or K18649.
- ATP + myo-Inositol → ADP + 1D-myo-Inositol 3-phosphate in the cytosol. ATP:1D-myo-inositol 3-phosphotransferase;, encoded by K19517.
- CDP-1L-myo-inositol + 1D-myo-Inositol 3-phosphate → CMP + Bis(1L-myo-inositol)-3,1'-phosphate 1-phosphate in the cytosol. CDP-1L-myo-inositol:1L-myo-inositol 1-phosphate myo-inositolphosphotransferase, encoded by K07291 or K23992.
- 1D-myo-Inositol 3-phosphate + H2O → myo-Inositol + Orthophosphate in the cytosol. 1D-myo-inositol 3-phosphate phosphohydrolase, encoded by K01092 or K10047 or K18649.
- myo-Inositol + Oxygen → D-Glucuronate + H2O in the cytosol. myo-inositol:oxygen oxidoreductase, encoded by K00469.
- ATP + D-Glucuronate → ADP + D-Glucuronate 1-phosphate in the cytosol. ATP:D-glucuronate 1-phosphotransferase, encoded by K16190.
- UTP + D-Glucuronate 1-phosphate → Diphosphate + UDP-glucuronate in the cytosol. UTP:1-phospho-alpha-D-glucuronate uridylyltransferase, encoded by K12447.
- UDP-glucuronate + H2O → UDP + D-Glucuronate in the cytosol. UDP-glucuronate glucuronohydrolase, encoded by K00699.
- D-Glucuronate → D-Fructuronate in the cytosol. D-glucuronate aldose-ketose-isomerase, encoded by K01812.
- UDP-glucuronate → UDP-apiose + CO2 in the cytosol. UDP-D-glucuronate carboxy-lyase (UDP-D-apiose-forming), encoded by K12449.
- Quillaic acid 3-O-beta-D-xylosyl-1,3-(beta-D-galactosyl-1,2)-beta-D-glucuronide-28-O-beta-D-xylosyl-1,4-alpha-L-rhamnosyl-1,2-beta-D-fucoside + UDP-apiose → Quillaic acid 3-O-beta-D-xylosyl-1,3-(beta-D-galactosyl-1,2)-beta-D-glucuronide-28-O-beta-D-apiosyl-1,3-beta-D-xylosyl-1,4-alpha-L-rhamnosyl-1,2-beta-D-fucoside + UDP in the cytosol. R13162, encoded by K26491.
- Quillaic acid 3-O-beta-D-xylosyl-1,3-(beta-D-galactosyl-1,2)-beta-D-glucuronide-28-O-beta-D-apiosyl-1,3-beta-D-xylosyl-1,4-alpha-L-rhamnosyl-1,2-beta-D-fucoside → Quillaic acid 3-O-beta-D-xylosyl-1,3-(beta-D-galactosyl-1,2)-beta-D-glucuronide 28-O-beta-D-apiosyl-1,3-beta-D-xylosyl-1,4-(beta-D-glucosyl-1,3)-alpha-L-rhamnosyl-1,2-(alpha-L-rhamnosyl-1,3)-4-O-acetyl-beta-D-fucoside in the cytosol. R13165, encoded by K26493 or K26494 or K26495.
- 2 UDP-glucuronate + Bilirubin → 2 UDP + Bilirubin beta-diglucuronide in the cytosol. UDPglucuronate beta-D-glucuronosyltransferase(acceptor-unspecific), encoded by K00699.
- UDP-glucuronate → UDP-D-xylose + CO2 in the cytosol. UDP-D-glucuronate carboxy-lyase (UDP-D-xylose-forming), encoded by K08678 or K12449.
- UDP-D-xylose + 1,4-beta-D-Xylan → UDP + 1,4-beta-D-Xylan in the cytosol. UDP-D-xylose:1,4-beta-D-xylan 4-beta-D-xylosyltransferase, encoded by K00770.
- D-Xylose + 1,4-beta-D-Xylan → 1,4-beta-D-Xylan + H2O in the cytosol. D-xylose xylohydrolase, encoded by K01198 or K15920 or K22268.
- Quillaic acid 3-O-beta-D-galactosyl-1,2-beta-D-glucuronide + UDP-D-xylose → Quillaic acid 3-O-beta-D-xylosyl-1,3-(beta-D-galactosyl-1,2)-beta-D-glucuronide + UDP in the cytosol. R13153, encoded by K26485.
- Quillaic acid 3-O-beta-D-xylosyl-1,3-(beta-D-galactosyl-1,2)-beta-D-glucuronide → Quillaic acid 3-O-beta-D-xylosyl-1,3-(beta-D-galactosyl-1,2)-beta-D-glucuronide-28-O-beta-D-fucoside in the cytosol. R13155, encoded by K26487 or K26488.
- Quillaic acid 3-O-beta-D-xylosyl-1,3-(beta-D-galactosyl-1,2)-beta-D-glucuronide-28-O-beta-D-fucoside + UDP-L-rhamnose → Quillaic acid 3-O-beta-D-xylosyl-1,3-(beta-D-galactosyl-1,2)-beta-D-glucuronide-28-O-alpha-L-rhamnosyl-1,2-beta-D-fucoside + UDP in the cytosol. R13157, encoded by K26489.
- Quillaic acid 3-O-beta-D-xylosyl-1,3-(beta-D-galactosyl-1,2)-beta-D-glucuronide-28-O-alpha-L-rhamnosyl-1,2-beta-D-fucoside + UDP-D-xylose → Quillaic acid 3-O-beta-D-xylosyl-1,3-(beta-D-galactosyl-1,2)-beta-D-glucuronide-28-O-beta-D-xylosyl-1,4-alpha-L-rhamnosyl-1,2-beta-D-fucoside + UDP in the cytosol. R13159, encoded by K26490.
- Androsterone + UDP-glucuronate → Androsterone glucuronide + UDP in the cytosol. UDPglucuronate beta-D-glucuronosyltransferase(acceptor-unspecific), encoded by K00699.
- UDP-glucuronate → UDP-L-iduronate in the cytosol. UDP-glucuronate 5'-epimerase, no gene assigned.
- UDP-glucuronate + ROH → UDP + beta-D-Glucuronoside in the cytosol. UDPglucuronate beta-D-glucuronosyltransferase (acceptor-unspecific), encoded by K00699.
- H2O + beta-D-Glucuronoside → D-Glucuronate + Alcohol in the cytosol. beta-D-glucuronoside glucuronosohydrolase, encoded by K01195 or K14756.
- UDP-glucuronate → UDP-D-galacturonate in the cytosol. UDP-glucuronate 4-epimerase, encoded by K08679.
- UDP-D-galacturonate → UDP-L-arabinose + CO2 in the cytosol. UDP-D-galacturonate carboxy-lyase, no gene assigned.
- UDP-L-arabinose → UDP-L-arabinofuranose in the cytosol. UDP-L-arabinopyranose furanomutase, encoded by K01854 or K13379.
- UDP-L-arabinofuranose + Arabinan → Arabinan + UDP in the cytosol. rxn06307, no gene assigned.
- Arabinan + H2O → Arabinan + L-Arabinose in the cytosol. alpha-L-arabinan arabinofuranohydrolase, encoded by K01209 or K15921 or K20844.
- L-Arabinose + NAD+ → L-Arabinono-1,4-lactone + NADH + H+ in the cytosol. L-arabinose:NAD+ 1-oxidoreductase, encoded by K13873 or K19660.
- L-Arabinono-1,4-lactone + H2O → L-Arabinonate in the cytosol. L-arabinono-1,4-lactone lactonohydrolase, encoded by K13874 or K24443.
- L-Arabinonate → 2-Dehydro-3-deoxy-L-arabinonate + H2O in the cytosol. L-arabinonate hydro-lyase, encoded by K13875.
- L-Arabinose + NADP+ → L-Arabinono-1,4-lactone + NADPH + H+ in the cytosol. L-arabinose:NADP+ 1-oxidoreductase, encoded by K13873 or K19660.
- L-Arabinose → L-Ribulose in the cytosol. L-arabinose aldose-ketose-isomerase, encoded by K01804.
- ATP + L-Ribulose → ADP + L-Ribulose 5-phosphate in the cytosol. ATP:L-ribulose 5-phosphotransferase, encoded by K00853 or K24707.
- L-Ribulose 5-phosphate → L-Xylulose 5-phosphate in the cytosol. L-ribulose-5-phosphate 3-epimerase;, encoded by K03079.
- L-Ribulose 5-phosphate → D-Xylulose 5-phosphate in the cytosol. L-ribulose-5-phosphate 4-epimerase, encoded by K03077.
- ATP + L-Arabinose → ADP + beta-L-Arabinose 1-phosphate in the cytosol. ATP:L-arabinose 1-phosphotransferase, encoded by K12446.
- UTP + beta-L-Arabinose 1-phosphate → Diphosphate + UDP-L-arabinose in the cytosol. UTP:beta-L-arabinose-1-phosphate uridylyltransferase, encoded by K12447.
- UDP-L-arabinose → UDP-D-xylose in the cytosol. UDP-L-arabinose 4-epimerase, encoded by K12448.
- UDP-D-galacturonate + Diphosphate → 1-Phospho-alpha-D-galacturonate + UTP in the cytosol. UTP:1-phospho-alpha-D-galacturonate uridylyltransferase;, no gene assigned.
- UTP + N-Acetyl-alpha-D-galactosamine 1-phosphate → Diphosphate + UDP-N-acetyl-D-galactosamine in the cytosol. UTP:N-acetyl-alpha-D-galactosamine-1-phosphate uridylyltransferase, encoded by K00972 or K23144.
- UDP-N-acetyl-D-galactosamine + 2 NAD+ + H2O → UDP-N-acetyl-D-galactosaminuronic acid + 2 NADH + 2 H+ in the cytosol. rxn04703, encoded by K02474.
- UDP-N-acetyl-D-galactosaminuronic acid + ATP + L-Glutamine + H2O → UDP-2-acetamido-2-deoxy-alpha-D-galacturonamide + AMP + L-Glutamate + Diphosphate in the cytosol. R12590, encoded by K24327.
- UDP-N-acetyl-D-galactosamine + Lactosylceramide sulfate → UDP + Gangliotriaosylceramide-II3 sulfate in the cytosol. UDP-N-acetyl-D-galactosamine:lactosylceramide-sulfate N-acetyl-D-galactrosaminyltransferase, encoded by K00725.
- Gangliotriaosylceramide-II3 sulfate + H2O → Lactosylceramide sulfate + N-Acetyl-D-galactosamine in the cytosol. gangliotriaosylceramide-II3-sulfate N-acetylgalactosaminohydrolase, encoded by K12373.
- N-Acetyl-D-galactosamine + Protein N(pi)-phospho-L-histidine → N-Acetyl-D-galactosamine 6-phosphate + Protein histidine in the cytosol. protein-N(pi)-phosphohistidine:N-acetyl-D-galactosamine 6-phosphotransferase, encoded by K02744 or K02745 or K02746 or K02747.
- N-Acetyl-D-galactosamine 6-phosphate + H2O → D-Galactosamine 6-phosphate + Acetate in the cytosol. N-acetyl-D-galactosamine 6-phosphate amidohydrolase, encoded by K02079.
- D-Galactosamine 6-phosphate → alpha-D-Galactosamine 1-phosphate in the cytosol. alpha-D-galactosamine 1,6-phosphomutase, encoded by K28126.
- Acetyl-CoA + alpha-D-Galactosamine 1-phosphate → CoA + N-Acetyl-alpha-D-galactosamine 1-phosphate in the cytosol. acetyl-CoA:alpha-D-galactosamine-1-phosphate N-acetyltransferase, encoded by K23144.
- D-Galactosamine 6-phosphate + H2O → D-Tagatose 6-phosphate + Ammonia in the cytosol. rxn11877, encoded by K02082.
- D-Tagatose 6-phosphate + ATP → D-Tagatose 1,6-bisphosphate + ADP in the cytosol. ATP:D-tagatose-6-phosphate 1-phosphotransferase, encoded by K00850 or K00917 or K16370 or K21071.
- ITP + D-Tagatose 6-phosphate → IDP + D-Tagatose 1,6-bisphosphate in the cytosol. ITP:D-tagatose 6-phosphate 1-phosphotransferase, encoded by K00850 or K16370.
- IDP + H2O → IMP + Orthophosphate in the cytosol. IDP phosphohydrolase;, encoded by K01510 or K01511 or K12304 or K12305 or K14641 or K14642 or K16855.
- IMP + H2O → Inosine + Orthophosphate in the cytosol. inosine 5'-monophosphate phosphohydrolase, encoded by K01081 or K02566 or K03787 or K08693 or K11751 or K18550 or K19970 or K20881.
- Inosine + H2O → Hypoxanthine + D-Ribose in the cytosol. inosine ribohydrolase, encoded by K01239 or K25589.
- Inosine + Orthophosphate → Hypoxanthine + alpha-D-Ribose 1-phosphate in the cytosol. inosine:phosphate alpha-D-ribosyltransferase, encoded by K03783 or K03784 or K05810 or K09913.
- ADP + alpha-D-Ribose 1-phosphate → AMP + D-Ribose 1,5-bisphosphate in the cytosol. ADP:alpha-D-ribose-1-phosphate 5-phosphotransferase, encoded by K21056.
- D-Ribose 1,5-bisphosphate → D-Ribulose 1,5-bisphosphate in the cytosol. alpha-D-ribose 1,5-bisphosphate aldose-ketose-isomerase, encoded by K18237.
- D-Ribulose 1,5-bisphosphate + H2O → D-Ribulose 1-phosphate + Orthophosphate in the cytosol. D-ribulose-1,5-bisphosphate 5-phosphohydrolase, encoded by K26210.
- D-Ribulose 1-phosphate → Glycerone phosphate + Glycolaldehyde in the cytosol. D-ribulose 1-phosphate glycolaldehyde-lyase (glycerone-phosphate-forming), encoded by K01628 or K01636.
- D-Ribulose 1,5-bisphosphate + CO2 + H2O → 2 3-Phospho-D-glycerate in the cytosol. 3-phospho-D-glycerate carboxy-lyase (dimerizing; D-ribulose-1,5-bisphosphate-forming), encoded by K01601 or K01602.
- D-Ribulose 1,5-bisphosphate + Oxygen → 3-Phospho-D-glycerate + 2-Phosphoglycolate in the cytosol. D-ribulose 1,5-bisphosphate oxygenase, encoded by K01601 or K01602.
- 2-Phosphoglycolate + H2O → Glycolate + Orthophosphate in the cytosol. 2-phosphoglycolate phosphohydrolase, encoded by K01091 or K19269 or K22223 or K28203.
- Glycolate + NAD+ → Glyoxylate + NADH + H+ in the cytosol. glycolate:NAD+ oxidoreductase, encoded by K00015 or K00018 or K15893.
- (S)-Ureidoglycine + Glyoxylate → Glycine + Oxalureate in the cytosol. (S)-ureidoglycine:glyoxylate aminotransferase, encoded by K00839.
- NAD+ + Glycine + Hydrogen sulfide → Nicotinamide + ADP-5-ethyl-4-methylthiazole-2-carboxylate + 3 H2O in the cytosol. NAD+:glycine ADP-D-ribosyltransferase (sulfide-adding), encoded by K22699.
- Nicotinamide + H2O → Nicotinate + Ammonia in the cytosol. nicotinamide amidohydrolase, encoded by K01440 or K08281 or K28925 or K28926.
- Nicotinate + NADP+ + H2O → 6-Hydroxynicotinate + NADPH + H+ in the cytosol. nicotinate:NADP+ 6-oxidoreductase (hydroxylating), encoded by K20445 or K20446 or K20447 or K20448.
- S-Adenosyl-L-methionine + Nicotinamide + H+ → S-Adenosyl-L-homocysteine + 1-Methylnicotinamide in the cytosol. S-adenosyl-L-methionine:nicotinamide N-methyltransferase, encoded by K00541.
- 1-Methylnicotinamide + Oxygen + H2O → N1-Methyl-4-pyridone-5-carboxamide + Hydrogen peroxide + H+ in the cytosol. aldehyde:oxygen oxidoreductase, encoded by K00157.
- 1-Methylnicotinamide + Oxygen + H2O → N1-Methyl-2-pyridone-5-carboxamide + Hydrogen peroxide + H+ in the cytosol. aldehyde:oxygen oxidoreductase, encoded by K00157.
- ADP-5-ethyl-4-methylthiazole-2-carboxylate + H2O → 2-(2-Carboxy-4-methylthiazol-5-yl)ethyl phosphate + AMP in the cytosol. R10711, no gene assigned.
- 4-Amino-5-hydroxymethyl-2-methylpyrimidine diphosphate + 2-(2-Carboxy-4-methylthiazol-5-yl)ethyl phosphate → Thiamin monophosphate + Diphosphate + CO2 in the cytosol. 2-methyl-4-amino-5-hydroxymethylpyrimidine-diphosphate:2-(2-carboxy-4-methylthiazol-5-yl)ethyl phosphate 2-methyl-4-aminopyrimidine-5-methenyltransferase, encoded by K00788 or K14153 or K14154 or K21219 or K21220.
- ATP + Thiamin monophosphate → ADP + Thiamin diphosphate in the cytosol. ATP:thiamin-phosphate phosphotransferase, encoded by K00946.
- ATP + Thiamin diphosphate → ADP + Thiamin triphosphate in the cytosol. ATP:thiamine-diphosphate phosphotransferase, no gene assigned.
- Thiamin triphosphate + H2O → Thiamin diphosphate + Orthophosphate in the cytosol. thiamin-triphosphate phosphohydrolase, encoded by K05307.
- 2-Oxobutanoate + Thiamin diphosphate → 2-(alpha-Hydroxypropyl)thiamine diphosphate + CO2 in the cytosol. R10996, encoded by K00166 or K00167 or K11381.
- 2-(alpha-Hydroxypropyl)thiamine diphosphate + Enzyme N6-(lipoyl)lysine → Enzyme N6-(S-propyldihydrolipoyl)lysine + Thiamin diphosphate in the cytosol. R10997, encoded by K00166 or K00167 or K11381.
- 4-Methyl-2-oxopentanoate + Thiamin diphosphate → 3-Methyl-1-hydroxybutyl-ThPP + CO2 in the cytosol. rxn07432, encoded by K00166 or K00167 or K11381.
- 3-Methyl-1-hydroxybutyl-ThPP + Enzyme N6-(lipoyl)lysine → [Dihydrolipoyllysine-residue (2-methylpropanoyl)transferase] S-(3-methylbutanoyl)dihydrolipoyllysine + Thiamin diphosphate in the cytosol. rxn07433, encoded by K00166 or K00167 or K11381.
- Thiamin diphosphate + H2O → Thiamin monophosphate + Orthophosphate in the cytosol. thiamin diphosphate phosphohydrolase, encoded by K06928 or K06949.
- Thiamin diphosphate + ADP → Thiamin triphosphate + AMP in the cytosol. ADP:thiamin-diphosphate phosphotransferase, encoded by K00939.
- Glycine + H2O + 2 Ferricytochrome c → Glyoxylate + Ammonia + 2 Ferrocytochrome c + 2 H+ in the cytosol. glycine:ferricytochrome-c oxidoreductase (deaminating), no gene assigned.
- 2 Glyoxylate → 2-Hydroxy-3-oxopropanoate + CO2 in the cytosol. glyoxylate carboxy-lyase (dimerizing; tartronate-semialdehyde-forming), encoded by K01608.
- Glyoxylate + Oxygen + H2O → Oxalate + Hydrogen peroxide in the cytosol. glyoxylate:oxygen oxidoreductase, no gene assigned.
- ATP + Oxalate + CoA → AMP + Diphosphate + Oxalyl-CoA in the cytosol. oxalate:CoA ligase (AMP-forming), encoded by K22133.
- Succinyl-CoA + Oxalate → Succinate + Oxalyl-CoA in the cytosol. succinyl-CoA:oxalate CoA-transferase, no gene assigned.
- Oxalate → Formate + CO2 in the cytosol. oxalate carboxy-lyase, encoded by K01569.
- Propanoyl-CoA + Glyoxylate → L-erythro-3-Methylmalyl-CoA in the cytosol. L-erythro-3-methylmalyl-CoA glyoxylate-lyase (propanoyl-CoA-forming), encoded by K08691 or K19281.
- L-erythro-3-Methylmalyl-CoA → 2-Methylfumaryl-CoA + H2O in the cytosol. (2R,3S)-2-methylmalyl-CoA hydro-lyase (2-methylfumaryl-CoA-forming), encoded by K14449.
- 2-Methylfumaryl-CoA → 3-Methylfumaryl-CoA in the cytosol. 2-methylfumaryl-CoA 1,4-CoA-mutase, encoded by K14470.
- 3-Methylfumaryl-CoA + H2O → (3S)-Citramalyl-CoA in the cytosol. 3-methylfumaryl-CoA hydratase;, encoded by K09709.
- (3S)-Citramalyl-CoA → Itaconyl-CoA + H2O in the cytosol. (3S)-citramalyl-CoA hydro-lyase (itaconyl-CoA-forming), encoded by K18290 or K18291.
- (3S)-Citramalyl-CoA → Acetyl-CoA + Pyruvate in the cytosol. (3S)-citramalyl-CoA pyruvate-lyase (acetyl-CoA-forming), encoded by K08691 or K11390 or K18292.
- Acetyl-CoA + dTDP-3-amino-3,6-dideoxy-D-glucose → CoA + dTDP-3-acetamido-3,6-dideoxy-alpha-D-glucose in the cytosol. R12549, encoded by K24251.
- (13S,14R)-1,13-Dihydroxy-cis-N-methylcanadine + Acetyl-CoA → (13S,14R)-13-O-Acetyl-1-hydroxy-cis-N-methylcanadine + CoA in the cytosol. acetyl-CoA:(13S,14R)-1,13-dihydroxy-N-methylcanadine O-acetyltransferase, encoded by K22095.
- (13S,14R)-13-O-Acetyl-1-hydroxy-cis-N-methylcanadine + [Reduced NADPH---hemoprotein reductase] + Oxygen → (13S,14R)-13-O-Acetyl-1,8-dihydroxy-cis-N-methylcanadine + [Oxidized NADPH---hemoprotein reductase] + H2O in the cytosol. (13S,14R)-13-O-acetyl-1-hydroxy-N-methylcanadine 8-hydroxylase,[reduced NADPH---hemoprotein reductase]:oxygen oxidoreductase (8-hydroxylating), encoded by K22096.
- (13S,14R)-13-O-Acetyl-1,8-dihydroxy-cis-N-methylcanadine → 4'-O-Desmethyl-3-O-acetylpapaveroxine + H+ in the cytosol. R11691, no gene assigned.
- 4'-O-Desmethyl-3-O-acetylpapaveroxine + S-Adenosyl-L-methionine → 3-O-Acetylpapaveroxine + S-Adenosyl-L-homocysteine in the cytosol. S-adenosyl-L-methionine:3-O-acetyl-4'-O-demethylpapaveroxine 4'-O-methyltransferase, encoded by K23157 or K23158.
- 3-O-Acetylpapaveroxine + H2O → Papaveroxine + Acetate in the cytosol. 3-O-acetylpapaveroxine acetatehydrolase, encoded by K22097.
- Papaveroxine → Narcotine hemiacetal in the cytosol. R10018, no gene assigned.
- Narcotine hemiacetal + NAD+ → alpha-Narcotine + NADH + H+ in the cytosol. narcotine hemiacetal:NAD+ 1-oxidoreductase, encoded by K22098.
- Hexanoyl-CoA + Acetyl-CoA → CoA + 3-Oxooctanoyl-CoA in the cytosol. hexanoyl-CoA:acetyl-CoA C-acyltransferase, encoded by K00632 or K07508 or K07509 or K07513.
- Lauroyl-CoA + Acetyl-CoA → CoA + 3-Oxotetradecanoyl-CoA in the cytosol. lauroyl-CoA:acetyl-CoA C-acyltransferase, encoded by K00632 or K07508 or K07509 or K07513.
- Acetyl-CoA + H2O → CoA + Acetate in the cytosol. acetyl-CoA hydrolase, encoded by K01067.
- Phenylpyruvate + Acetyl-CoA + H2O → 2-Benzylmalic acid + CoA in the cytosol. acetyl-CoA:phenylpyruvate C-acetyltransferase (thioester-hydrolysing, carboxymethyl-forming), encoded by K17748.
- 2-Benzylmalic acid → 3-Benzylmalic acid in the cytosol. 2-benzylmalate hydro-lyase (3-benzylmalate-forming), encoded by K17749.
- 3-Benzylmalic acid + NAD+ → 2-Oxo-4-phenylbutyric acid + CO2 + NADH + H+ in the cytosol. 3-benzylmalate:NAD+ oxidoreductase (decarboxylating), encoded by K17750.
- 2-Oxo-4-phenylbutyric acid + L-Amino acid → L-Homophenylalanine + 2-Oxo acid in the cytosol. L-amino acid:2-oxo-4-phenylbutyric-acid aminotransferase, no gene assigned.
- L-Asparagine + 2-Oxo acid → 2-Oxosuccinamate + L-Amino acid in the cytosol. L-asparagine:2-oxo-acid aminotransferase, encoded by K22457.
- 2-Oxosuccinamate + H2O → Oxaloacetate + Ammonia in the cytosol. 2-oxosuccinamate amidohydrolase, encoded by K13566.
- Diphosphate + Oxaloacetate → Orthophosphate + Phosphoenolpyruvate + CO2 in the cytosol. diphosphate:oxaloacetate carboxy-lyase (transphosphorylating;phosphoenolpyruvate-forming);, encoded by K20370.
- Oxaloacetate + 2 Sodium cation → Pyruvate + CO2 + 2 Sodium cation in the cytosol. oxaloacetate carboxy-lyase (pyruvate-forming; Na+-extruding), encoded by K01571 or K01573 or K20509.
- Oxaloacetate + L-Arogenate → L-Aspartate + Prephenate in the cytosol. L-arogenate:2-oxoglutarate aminotransferase, encoded by K00832 or K15849.
- L-Aspartate → Fumarate + Ammonia in the cytosol. L-aspartate ammonia-lyase (fumarate-forming), encoded by K01744.
- ATP + L-Aspartate + Ammonia → AMP + Diphosphate + L-Asparagine in the cytosol. L-aspartate:ammonia ligase (AMP-forming), encoded by K01914.
- L-Asparagine → 3-Cyano-L-alanine + H2O in the cytosol. L-asparagine hydro-lyase (3-cyanoalanine-forming), encoded by K13035.
- 3-Cyano-L-alanine + 2 H2O → L-Aspartate + Ammonia in the cytosol. 3-cyano-L-alanine aminohydrolase, encoded by K13035.
- L-Aspartate → D-Aspartate in the cytosol. aspartate racemase, encoded by K01779.
- D-Aspartate + H2O + Oxygen → Oxaloacetate + Ammonia + Hydrogen peroxide in the cytosol. D-aspartate:oxygen oxidoreductase (deaminating), encoded by K00272.
- ITP + Oxaloacetate → IDP + Phosphoenolpyruvate + CO2 in the cytosol. ITP:oxaloacetate carboxy-lyase (adding ITP; phosphoenolpyruvate-forming);, encoded by K01596.
- ATP + IDP → ADP + ITP in the cytosol. ATP:IDP phosphotransferase, encoded by K00940 or K18533.
- ITP + H2O → IDP + Orthophosphate in the cytosol. ITP phosphohydrolase, encoded by K01510 or K01529 or K14641 or K14642.
- ITP + H2O → IMP + Diphosphate in the cytosol. inosine 5'-triphosphate pyrophosphohydrolase, encoded by K01519.
- IMP + H2O → 1-(5'-Phosphoribosyl)-5-formamido-4-imidazolecarboxamide in the cytosol. IMP 1,2-hydrolase (decyclizing), encoded by K00602 or K11176.
- IMP + Ammonia + NADP+ → GMP + NADPH + H+ in the cytosol. inosine-5'-phosphate:NADP+ oxidoreductase (aminating);, encoded by K00364 or K26110.
- IMP + Diphosphate → Hypoxanthine + 5-Phospho-alpha-D-ribose 1-diphosphate in the cytosol. IMP:diphosphate phospho-D-ribosyltransferase, encoded by K00760 or K15780 or K19836.
- IMP + NAD+ + H2O → Xanthosine 5'-phosphate + NADH + H+ in the cytosol. IMP:NAD+ oxidoreductase, encoded by K00088.
- Xanthosine 5'-phosphate + H2O → Xanthosine + Orthophosphate in the cytosol. xanthosine 5'-phosphate phosphohydrolase, encoded by K01081 or K02566 or K03787 or K08693 or K11751 or K19970.
- Xanthosine + Orthophosphate → Xanthine + alpha-D-Ribose 1-phosphate in the cytosol. xanthosine:orthophosphate ribosyltransferase, encoded by K03783 or K03784 or K09913.
- alpha-D-Ribose 1-phosphate → D-Ribose 5-phosphate in the cytosol. D-ribose 1,5-phosphomutase, encoded by K01835 or K01839 or K15778 or K15779 or K22199.
- alpha-D-Ribose 1-phosphate → D-Ribose 1,5-bisphosphate in the cytosol. ribose 1-phosphokinase, no gene assigned.
- D-Ribose 1,5-bisphosphate + ATP → 5-Phospho-alpha-D-ribose 1-diphosphate + ADP in the cytosol. ATP:ribose-1,5-bisphosphate phosphotransferase, encoded by K05774.
- alpha-D-Ribose 1-phosphate + ATP → D-Ribose 1,5-bisphosphate + ADP in the cytosol. alpha-D-ribose-1-phosphate 5-kinase (ATP), encoded by K26208.
- Xanthosine + H2O → Xanthine + D-Ribose in the cytosol. xanthosine ribohydrolase, encoded by K01239.
- S-Adenosyl-L-methionine + Xanthosine → S-Adenosyl-L-homocysteine + 7-Methylxanthosine in the cytosol. S-adenosyl-L-methionine:xanthosine N7-methyltransferase, encoded by K12729.
- 7-Methylxanthosine + H2O → 7-Methylxanthine + D-Ribose in the cytosol. 7-methylxanthosine ribohydrolase, no gene assigned.
- S-Adenosyl-L-methionine + 7-Methylxanthine → S-Adenosyl-L-homocysteine + Theobromine in the cytosol. S-adenosyl-L-methionine:7-methylxanthine N3-methyltransferase, encoded by K12730 or K12731.
- S-Adenosyl-L-methionine + Theobromine → S-Adenosyl-L-homocysteine + Caffeine in the cytosol. S-adenosyl-L-methionine:3,7-dimethylxanthine N1-methyltransferase, encoded by K12731.
- Caffeine + NADPH + Oxygen + H+ → 1,7-Dimethylxanthine + NADP+ + Formaldehyde + H2O in the cytosol. caffeine:oxygen oxidoreductase (N3-demethylating), encoded by K07409 or K21723.
- 1,7-Dimethylxanthine + NADPH + H+ + Oxygen → 7-Methylxanthine + NADP+ + Formaldehyde + H2O in the cytosol. paraxanthine:oxygen oxidoreductase (N1-demethylating), encoded by K21722.
- 7-Methylxanthine + NADPH + H+ + Oxygen → Xanthine + NADP+ + Formaldehyde + H2O in the cytosol. 7-methylxanthine:oxygen oxidoreductase (demethylating), encoded by K21724.
- 7-Methylxanthine + NADH + H+ + Oxygen → Xanthine + NAD+ + Formaldehyde + H2O in the cytosol. 7-methylxanthine:oxygen oxidoreductase (demethylating), encoded by K21724.
- 1,7-Dimethylxanthine → 1,7-Dimethyluric acid in the cytosol. rxn07735, encoded by K07409 or K17683.
- 1,7-Dimethylxanthine + NADH + H+ + Oxygen → 7-Methylxanthine + NAD+ + Formaldehyde + H2O in the cytosol. paraxanthine:oxygen oxidoreductase (N1-demethylating), encoded by K21722.
- 1,7-Dimethylxanthine + Oxygen + H2O → 1,7-Dimethyluric acid + Hydrogen peroxide in the cytosol. 1,7-dimethylxanthine:oxygen oxidoreductase, encoded by K00106.
- 1,7-Dimethylxanthine + NADH + H+ + Oxygen → 1-Methylxanthine + NAD+ + Formaldehyde + H2O in the cytosol. rxn07749, no gene assigned.
- 1-Methylxanthine + NADH + H+ + Oxygen → Xanthine + NAD+ + Formaldehyde + H2O in the cytosol. 1-methylxanthine:oxygen oxidoreductase (N1-demethylating), encoded by K21722.
- 1-Methylxanthine + NADPH + H+ + Oxygen → Xanthine + NADP+ + Formaldehyde + H2O in the cytosol. 1-methylxanthine:oxygen oxidoreductase (N1-demethylating), encoded by K21722.
- 1,7-Dimethylxanthine → 1-Methylxanthine in the cytosol. rxn07733, encoded by K07409.
- 1,7-Dimethylxanthine → 5-Acetylamino-6-formylamino-3-methyluracil in the cytosol. rxn07730, encoded by K00622.
- 1,7-Dimethylxanthine + NADPH + H+ + Oxygen → 1-Methylxanthine + NADP+ + Formaldehyde + H2O in the cytosol. rxn07750, no gene assigned.
- Caffeine + NADPH + H+ + Oxygen → Theophylline + NADP+ + Formaldehyde + H2O in the cytosol. rxn07762, no gene assigned.
- Theophylline + NADH + H+ + Oxygen → 1-Methylxanthine + NAD+ + Formaldehyde + H2O in the cytosol. theophylline:oxygen oxidoreductase (N3-demethylating), encoded by K21723.
- Theophylline + NADPH + H+ + Oxygen → 1-Methylxanthine + NADP+ + Formaldehyde + H2O in the cytosol. theophylline:oxygen oxidoreductase (N3-demethylating), encoded by K21723.
- Theophylline + NADPH + H+ + Oxygen → 3-Methylxanthine + NADP+ + Formaldehyde + H2O in the cytosol. theophylline:oxygen oxidoreductase (N1-demethylating), encoded by K21722.
- 3-Methylxanthine + NADPH + H+ + Oxygen → Xanthine + NADP+ + Formaldehyde + H2O in the cytosol. 3-methylxanthine:oxygen oxidoreductase (N3-demethylating), encoded by K21723.
- 3-Methylxanthine + NADH + H+ + Oxygen → Xanthine + NAD+ + Formaldehyde + H2O in the cytosol. 3-methylxanthine:oxygen oxidoreductase (N3-demethylating), encoded by K21723.
- Theophylline + NADH + H+ + Oxygen → 3-Methylxanthine + NAD+ + Formaldehyde + H2O in the cytosol. theophylline:oxygen oxidoreductase (N1-demethylating), encoded by K21722.
- Caffeine + NADH + H+ + Oxygen → 1,7-Dimethylxanthine + NAD+ + Formaldehyde + H2O in the cytosol. caffeine:oxygen oxidoreductase (N3-demethylating), encoded by K21723.
- Caffeine + NADPH + H+ + Oxygen → Theobromine + NADP+ + Formaldehyde + H2O in the cytosol. caffeine:oxygen oxidoreductase (N1-demethylating), encoded by K21722.
- Theobromine + NADPH + H+ + Oxygen → 7-Methylxanthine + NADP+ + Formaldehyde + H2O in the cytosol. theobromine:oxygen oxidoreductase (N3-demethylating), encoded by K21723.
- Theobromine + NADH + H+ + Oxygen → 7-Methylxanthine + NAD+ + Formaldehyde + H2O in the cytosol. theobromine:oxygen oxidoreductase (N3-demethylating), encoded by K21723.
- Caffeine + NADH + H+ + Oxygen → Theophylline + NAD+ + Formaldehyde + H2O in the cytosol. rxn07761, no gene assigned.
- Caffeine + NADH + H+ + Oxygen → Theobromine + NAD+ + Formaldehyde + H2O in the cytosol. caffeine:oxygen oxidoreductase (N1-demethylating), encoded by K21722.
- Xanthosine 5'-phosphate + Diphosphate → Xanthine + 5-Phospho-alpha-D-ribose 1-diphosphate in the cytosol. XMP:pyrophosphate phosphoribosyltransferase, encoded by K00760 or K00769 or K03816 or K15780 or K19836.
- ATP + Xanthosine 5'-phosphate + L-Glutamine + H2O → AMP + Diphosphate + GMP + L-Glutamate in the cytosol. xanthosine-5'-phosphate:L-glutamine amido-ligase (AMP-forming), encoded by K01951.
- ATP + Xanthosine 5'-phosphate + Ammonia → AMP + Diphosphate + GMP in the cytosol. xanthosine-5'-phosphate:ammonia ligase (AMP-forming), encoded by K01951.
- GTP + IMP + L-Aspartate → GDP + Orthophosphate + N6-(1,2-Dicarboxyethyl)-AMP in the cytosol. IMP:L-aspartate ligase (GDP-forming), encoded by K01939.
- N6-(1,2-Dicarboxyethyl)-AMP → Fumarate + AMP in the cytosol. N6-(1,2-dicarboxyethyl)AMP AMP-lyase (fumarate-forming), encoded by K01756.
- GTP + Oxaloacetate → GDP + Phosphoenolpyruvate + CO2 in the cytosol. GTP:oxaloacetate carboxy-lyase (adding GTP;phosphoenolpyruvate-forming);, encoded by K01596.
- Oxaloacetate → Pyruvate + CO2 in the cytosol. oxaloacetate carboxy-lyase (pyruvate-forming), encoded by K01003.
- Oxaloacetate → 2-Hydroxyethylenedicarboxylate in the cytosol. oxaloacetate keto-enol-isomerase, encoded by K29029.
- Glycine + Oxaloacetate → Glyoxylate + L-Aspartate in the cytosol. glycine:oxaloacetate aminotransferase, encoded by K28179.
- L-Aspartate → beta-Alanine + CO2 in the cytosol. L-aspartate 1-carboxy-lyase (beta-alanine-forming), encoded by K01579 or K01580 or K18933 or K18966 or K24264.
- ATP + (R)-4-Phosphopantoate + beta-Alanine → AMP + Diphosphate + D-4'-Phosphopantothenate in the cytosol. (R)-4-phosphopantoate:beta-alanine ligase (AMP-forming), encoded by K09722.
- CTP + D-4'-Phosphopantothenate + L-Cysteine → CMP + Diphosphate + (R)-4'-Phosphopantothenoyl-L-cysteine in the cytosol. (R)-4'-phosphopantothenate:L-cysteine ligase, encoded by K13038 or K21977.
- (R)-4'-Phosphopantothenoyl-L-cysteine → Pantetheine 4'-phosphate + CO2 in the cytosol. N-[(R)-4'-phosphopantothenoyl]-L-cysteine carboxy-lyase, encoded by K01598 or K13038.
- ATP + D-4'-Phosphopantothenate + L-Cysteine → AMP + Diphosphate + (R)-4'-Phosphopantothenoyl-L-cysteine in the cytosol. (R)-4'-phosphopantothenate:L-cysteine ligase (ATP-utilizing), encoded by K01922.
- ATP + L-Histidine + beta-Alanine → ADP + Orthophosphate + Carnosine in the cytosol. L-histidine:beta-alanine ligase (ADP-forming), encoded by K14755.
- S-Adenosyl-L-methionine + Carnosine → S-Adenosyl-L-homocysteine + beta-Alanyl-N(pi)-methyl-L-histidine in the cytosol. S-adenosyl-L-methionine:carnosine N-methyltransferase, encoded by K19787 or K22437.
- beta-Alanyl-N(pi)-methyl-L-histidine + H2O → beta-Alanine + N(pi)-Methyl-L-histidine in the cytosol. beta-alanyl-N(pi)-methyl-L-histidine hydrolase;, encoded by K05604.
- ATP + N(pi)-Methyl-L-histidine + beta-Alanine → ADP + Orthophosphate + beta-Alanyl-N(pi)-methyl-L-histidine in the cytosol. N(pi)-methyl-L-histidine:beta-alanine ligase (ADP-forming), encoded by K14755.
- ATP + (R)-Pantoate + beta-Alanine → AMP + Diphosphate + Pantothenate in the cytosol. (R)-pantoate:beta-alanine ligase (AMP-forming), encoded by K01918 or K13799.
- ATP + Pantothenate → ADP + D-4'-Phosphopantothenate in the cytosol. ATP:pantothenate 4'-phosphotransferase, encoded by K00867 or K01947 or K03525 or K09680.
- Pantothenate + H2O → (R)-Pantoate + beta-Alanine in the cytosol. pantothenate amidohydrolase, no gene assigned.
- (R)-Pantoate + NADP+ → 2-Dehydropantoate + NADPH + H+ in the cytosol. (R)-pantoate:NADP+ 2-oxidoreductase, encoded by K00077 or K24263.
- ATP + (R)-Pantoate → ADP + (R)-4-Phosphopantoate in the cytosol. ATP:(R)-pantoate 4-phosphotransferase, encoded by K06982.
- Carnosine + H2O → beta-Alanine + L-Histidine in the cytosol. Nalpha-(beta-alanyl)-L-histidine hydrolase, encoded by K05604 or K08660.
- L-Histidine + S-Adenosyl-L-methionine → N(pi)-Methyl-L-histidine + S-Adenosyl-L-homocysteine in the cytosol. S-adenosyl-L-methionine:L-histidine N-methyltransferase, no gene assigned.
- L-Histidine + 3 S-Adenosyl-L-methionine + H+ → Hercynine + 3 S-Adenosyl-L-homocysteine in the cytosol. S-adenosyl-L-methionine:L-histidine Nalpha-methyltransferase, encoded by K18911 or K20246.
- Hercynine + [Protein]-S-sulfanyl-L-cysteine → Ergothioneine + [Protein]-L-cysteine in the cytosol. R13641, encoded by K28982.
- NAD+ + Glycine + [Protein]-L-cysteine → ADP-5-ethyl-4-methylthiazole-2-carboxylate + Nicotinamide + [Protein]-dehydroalanine + 3 H2O in the cytosol. NAD+:glycine ADP-D-ribosyltransferase (dehydroalanine-producing), encoded by K03146.
- Ergothioneine → Thiourocanic acid + Trimethylamine in the cytosol. rxn03331, no gene assigned.
- Trimethylamine + NADPH + H+ + Oxygen → Trimethylamine N-oxide + NADP+ + H2O in the cytosol. N,N,N-trimethylamine,NADPH:oxygen oxidoreductase (N-oxide-forming), encoded by K18277.